One subsystem of Path2Models BMID000000140224, a genome-scale metabolic model of Polynucleobacter necessarius subsp. asymbioticus (strain DSM 18221 / CIP 109841 / QLW-P1DMWA-1): 5 reactions and 4 genes.
The model assigns no subsystems; reactions are grouped by the KEGG pathway of their KEGG reaction, so a group may be only a fragment of its pathway. Arrows are two-way because the pipeline did not curate directions.

1. 4-Maleylacetoacetate cis-trans-isomerase, EC 5.2.1.2
   4-maleylacetoacetate <-> 4-fumarylacetoacetate(2-)  (intracellular)
   Genes: maiA [Pnuc_1851]

2. 2-phenylacetamide amidohydrolase, EC 3.5.1.4
   H(+) + H2O + 2-phenylacetamide <-> H(+) + NH4(+) + phenylacetate  (intracellular)
   Genes: PNUC_RS06225 [Pnuc_1184]

3. phenylacetonitrile aminohydrolase, EC 3.5.5.1
   2 H2O + phenylacetonitrile <-> NH4(+) + phenylacetate  (intracellular)
   Genes: PNUC_RS09230 [Pnuc_1777]

4. R05551, EC 3.5.1.4, 3.5.1.49
   H2O + acrylamide <-> acrylate + NH4(+)  (intracellular)
   Genes: PNUC_RS06225 [Pnuc_1184]

5. R05508, EC 2.8.3.1
   (S)-lactate + acetyl-CoA(4-) <-> lactoyl-CoA(4-) + acetate  (intracellular)
   Genes: PNUC_RS06645 [Pnuc_1267]

Genes: maiA, PNUC_RS06225, PNUC_RS09230, PNUC_RS06645

Subsystem: Styrene degradation